NADH to cytochrome bo oxidase electron transfer I in an organism or community that the file does not name
Subsystem of MAG1 (Sahak212/metabolic_models), a genome-scale metabolic model of an organism or community that the file does not name. It holds 13 reactions and 4 genes.

reaction | equation | compartment | EC | gene rule | PMID
rxn05747_c0: quinone reductase | H+ + NADH + Menaquinone 7 → NAD + mql7 | cytosol | 7.1.1.2, 1.6.5.3 | gnl_Prokka_MAG1_2_698005_696332 and gnl_Prokka_MAG1_2_1081963_1080737 and gnl_Prokka_MAG1_2_1953057_1952374 | -
rxn06108_c0: NADH:ubiquinone oxidoreductase | H+ + NADH + Q → NAD + QH2 | cytosol | 7.1.1.2, 1.6.5.3 | gnl_Prokka_MAG1_2_698005_696332 and gnl_Prokka_MAG1_2_1081963_1080737 and gnl_Prokka_MAG1_2_1953057_1952374 and gnl_Prokka_MAG1_2_1082178_1081801 | -
rxn08972_c0: NADH dehydrogenase (ubiquinone-8 & 3 protons) (periplasm) | 5 H+ [cytosol] + NADH [cytosol] + Ubiquinone-8 [cytosol] ⇌ NAD [cytosol] + 4 H+ [extracellular space] + Ubiquinol-8 [cytosol] | several | 7.1.1.2, 1.6.5.3 | gnl_Prokka_MAG1_2_698005_696332 and gnl_Prokka_MAG1_2_1081963_1080737 and gnl_Prokka_MAG1_2_1953057_1952374 | -
rxn08975_c0: dihydronicotinamide adenine dinucleotide-coenzyme Q reductase | H+ + NADH + Ubiquinone-8 → NAD + Ubiquinol-8 | cytosol | 7.1.1.2, 1.6.5.3 | gnl_Prokka_MAG1_2_698005_696332 and gnl_Prokka_MAG1_2_1081963_1080737 and gnl_Prokka_MAG1_2_1953057_1952374 | -
rxn09523_c0: Complex I dehydrogenase | H+ + NADH + Ubiquinone-6 → NAD + Ubiquinol-6 | cytosol | 7.1.1.2, 1.6.5.3 | gnl_Prokka_MAG1_2_698005_696332 and gnl_Prokka_MAG1_2_1081963_1080737 and gnl_Prokka_MAG1_2_1953057_1952374 | -
rxn13727_c0: NADH dehydrogenase (menaquinone-7 & 4 protons) | 5 H+ [cytosol] + NADH [cytosol] + Menaquinone 7 [cytosol] → NAD [cytosol] + 4 H+ [extracellular space] + mql7 [cytosol] | several | 7.1.1.2, 1.6.5.3 | gnl_Prokka_MAG1_2_698005_696332 and gnl_Prokka_MAG1_2_1081963_1080737 and gnl_Prokka_MAG1_2_1953057_1952374 | -
rxn13729_c0: NADH dehydrogenase (methylmenaquinone-7 & 4 protons) | 5 H+ [cytosol] + NADH [cytosol] + methylmenaquinone 7 [cytosol] ⇌ NAD [cytosol] + 4 H+ [extracellular space] + methymenaquinol 7 [cytosol] | several | 7.1.1.2, 1.6.5.3 | gnl_Prokka_MAG1_2_698005_696332 and gnl_Prokka_MAG1_2_1081963_1080737 and gnl_Prokka_MAG1_2_1953057_1952374 | -
rxn08971_c0: NADH dehydrogenase (menaquinone-8 & 0 protons) | H+ + NADH + Menaquinone 8 → NAD + Menaquinol 8 | cytosol | 7.1.1.2, 1.6.5.3 | gnl_Prokka_MAG1_2_698005_696332 and gnl_Prokka_MAG1_2_1081963_1080737 and gnl_Prokka_MAG1_2_1953057_1952374 | -
rxn08973_c0: NADH dehydrogenase (menaquinone-8 & 3 protons) (periplasm) | NAD [cytosol] + 3 H+ [extracellular space] + Menaquinol 8 [cytosol] → 4 H+ [cytosol] + NADH [cytosol] + Menaquinone 8 [cytosol] | several | 7.1.1.2, 1.6.5.3 | gnl_Prokka_MAG1_2_698005_696332 and gnl_Prokka_MAG1_2_1081963_1080737 and gnl_Prokka_MAG1_2_1953057_1952374 | -
rxn10123_c0: NADH dehydrogenase (menaquinone-8 & 2 protons) | 3 H+ [cytosol] + NADH [cytosol] + Menaquinone 8 [cytosol] → NAD [cytosol] + 2 H+ [extracellular space] + Menaquinol 8 [cytosol] | several | 7.1.1.2, 1.6.5.3 | gnl_Prokka_MAG1_2_698005_696332 and gnl_Prokka_MAG1_2_1081963_1080737 and gnl_Prokka_MAG1_2_1953057_1952374 | -
rxn08974_c0: NADH dehydrogenase (demethylmenaquinone-8 & 3 protons) (periplasm) | NAD [cytosol] + 3 H+ [extracellular space] + 2-Demethylmenaquinol 8 [cytosol] → 4 H+ [cytosol] + NADH [cytosol] + 2-Demethylmenaquinone 8 [cytosol] | several | 7.1.1.2, 1.6.5.3 | gnl_Prokka_MAG1_2_698005_696332 and gnl_Prokka_MAG1_2_1081963_1080737 and gnl_Prokka_MAG1_2_1953057_1952374 | -
rxn08976_c0: quinone reductase | H+ + NADH + 2-Demethylmenaquinone 8 → NAD + 2-Demethylmenaquinol 8 | cytosol | 7.1.1.2, 1.6.5.3 | gnl_Prokka_MAG1_2_698005_696332 and gnl_Prokka_MAG1_2_1081963_1080737 and gnl_Prokka_MAG1_2_1953057_1952374 | -
rxn10124_c0: NADH dehydrogenase (demethylmenaquinone-8 & 2.8 protons) | 3.8 H+ [cytosol] + NADH [cytosol] + 2-Demethylmenaquinone 8 [cytosol] → NAD [cytosol] + 2.8 H+ [extracellular space] + 2-Demethylmenaquinol 8 [cytosol] | several | 7.1.1.2, 1.6.5.3 | gnl_Prokka_MAG1_2_698005_696332 and gnl_Prokka_MAG1_2_1081963_1080737 and gnl_Prokka_MAG1_2_1953057_1952374 | -